# Cardiolipin Biosynthesis CL(15:0/a-21:0/i-22:0/25:0) (SMP0300867)

Organism: Mus musculus
Category: Metabolite Pathway / Metabolic

## Description
Cardiolipin (CL) is an important component of the inner mitochondrial membrane where it constitutes about 20% of the total lipid composition. It is essential for the optimal function of numerous enzymes that are involved in mitochondrial energy metabolism (Wikipedia). Cardiolipin biosynthesis occurs mainly in the mitochondria, but there also exists an alternative synthesis route for CDP-diacylglycerol that takes place in the endoplasmic reticulum. This second route may supplement this pathway. All membrane-localized enzymes are coloured dark green in the image. First, dihydroxyacetone phosphate (or glycerone phosphate) from glycolysis is used by the cytosolic enzyme glycerol-3-phosphate dehydrogenase [NAD(+)] to synthesize sn-glycerol 3-phosphate. Second, the mitochondrial outer membrane enzyme glycerol-3-phosphate acyltransferase esterifies an acyl-group to the sn-1 position of sn-glycerol 3-phosphate to form 1-acyl-sn-glycerol 3-phosphate (lysophosphatidic acid or LPA). Third, the enzyme 1-acyl-sn-glycerol-3-phosphate acyltransferase converts LPA into phosphatidic acid (PA or 1,2-diacyl-sn-glycerol 3-phosphate) by esterifying an acyl-group to the sn-2 position of the glycerol backbone. PA is then transferred to the inner mitochondrial membrane to continue cardiolipin synthesis. Fourth, magnesium-dependent phosphatidate cytidylyltransferase catalyzes the conversion of PA into CDP-diacylglycerol. Fifth, CDP-diacylglycerol--glycerol-3-phosphate 3-phosphatidyltransferase synthesizes phosphatidylglycerophosphate (PGP). Sixth, phosphatidylglycerophosphatase and protein-tyrosine phosphatase dephosphorylates PGP to form phosphatidylglycerol (PG). Last, cardiolipin synthase catalyzes the synthesis of cardiolipin by transferring a phosphatidyl group from a second CDP-diacylglycerol to PG. It requires a divalent metal cation cofactor.

## Reactions among these elements
1. Dihydroxyacetone phosphate + NADH => Glycerol 3-phosphate + NAD; catalysed by Glycerol-3-phosphate dehydrogenase [NAD(+)], cytoplasmic (Gpd1)
2. CDP-DG(15:0/15:0) + Glycerol 3-phosphate => PGP(15:0/15:0) + Cytidine monophosphate; catalysed by CDP-diacylglycerol--glycerol-3-phosphate 3-phosphatidyltransferase, mitochondrial

## Proteins
Glycerol-3-phosphate dehydrogenase [NAD(+)], cytoplasmic (Gpd1, P13707); Glycerol-3-phosphate dehydrogenase [NAD(+)], cytoplasmic (Gpd1, Q5DTS5); 1-Acyl-sn-glycerol-3-phosphate acyltransferase epsilon (Agpat5, Q9D1E8); 1-acyl-sn-glycerol-3-phosphate acyltransferase epsilon (Agpat5, Q8CGN6); Phosphatidate cytidylyltransferase 2 (Cds2, Q99L43); Phosphatidate cytidylyltransferase 2 (Cds2, Q6NSU1); CDP-diacylglycerol--glycerol-3-phosphate 3-phosphatidyltransferase, mitochondrial (Pgs1, Q8BHF7); CDP-diacylglycerol--glycerol-3-phosphate 3-phosphatidyltransferase, mitochondrial (Pgs1, Q8R4R7); Phosphatidylglycerophosphatase and protein-tyrosine phosphatase 1 (Ptpmt1, Q66GT5); Phosphatidylglycerophosphatase and protein-tyrosine phosphatase 1 (Ptpmt1, Q9D622); Glycerol-3-phosphate acyltransferase; Cardiolipin synthase

## Genes in the diagram
Gpam, Crls1

## Metabolites
CDP-DG(15:0/15:0); Coenzyme A; Cytidine monophosphate; Cytidine triphosphate; Dihydroxyacetone phosphate; Glycerol 3-phosphate; Hydrogen Ion; LysoPA(15:0/0:0); NAD; NADH; Oleoyl-CoA; PA(15:0/15:0); PG(16:0/16:0); PGP(15:0/15:0); Phosphate; Pyrophosphate; Tetradecanoyl-CoA ; Water

## References
PMID 3027100, PMID 3755721, PMID 3015943, PMID 1721057, PMID 16682971, PMID 16141072